Biosynthesis of unsaturated fatty acids in an organism or community that the file does not name
Subsystem of Ltho_smetana (saranicolesousa/S4WC), a genome-scale metabolic model of an organism or community that the file does not name. It holds 4 reactions and 1 gene.
The model file names no subsystems; reactions are grouped by the subsystem or pathway that their identifiers have in BiGG, VMH, KEGG or MetaCyc, so a group may be only a fragment of its pathway.

1. acyl-CoA desaturase (1.14.19.1) (UF00433_C)
   2 ferrocytochrome b5 + dioxygen + palmitoyl-CoA(4-) + 2 H+ => 2 H2O + (9Z)-palmitoleoyl-CoA + 2 ferricytochrome b5  (cytosol)
   Genes: XP_002554087.1

2. acyl-CoA desaturase (1.14.19.1) (UF00435_C)
   2 ferrocytochrome b5 + dioxygen + stearoyl-CoA(4-) + 2 H+ => 2 H2O + 2 ferricytochrome b5 + (9Z)-oleoyl-CoA  (cytosol)
   Genes: XP_002554087.1

3. acyl-CoA desaturase (1.14.19.1) (UF00434_C)
   2 ferrocytochrome b5 + dioxygen + (9Z)-oleoyl-CoA + 2 H+ => 2 ferricytochrome b5 + (9Z,12Z)-linoleoyl-CoA + 2 H2O  (cytosol)
   Genes: XP_002554087.1

4. acyl-CoA desaturase (1.14.19.1) (UF00436_C)
   2 ferrocytochrome b5 + 2 H+ + (9Z,12Z)-linoleoyl-CoA + dioxygen => 2 ferricytochrome b5 + 2 H2O + (9Z,12Z,15Z)-alpha-linolenoyl-CoA  (cytosol)
   Genes: XP_002554087.1